One subsystem of AGORA2 Mycobacterium abscessus 4S 0116 S, a genome-scale metabolic model of Mycobacterium abscessus 4S 0116 S, version 2.01: 6 reactions and 11 genes.
Reactions are grouped by the subsystem they have in other AGORA2 strains.

1. N-acetylglutamate synthase, EC 2.3.1.1
   Acetyl-CoA + L-glutamate => N-acetyl-L-glutamate(2-) + CoA + H+  (cytoplasm)
   Genes: 1001724.3.1145_19_1.peg or 1001724.3.1145_19_1.peg or 1001724.3.1861_1.peg
   MetaNetX MNXR30582

2. Acetylornithine deacetylase, reversible, EC 3.5.1.14, 3.5.1.16
   N(2)-acetyl-L-ornithine + H2O <=> Acetate + Ornithine  (cytoplasm)
   Genes: 1001724.3.1088_8.peg or 1001724.3.1147_8.peg or 1001724.3.2839_8.peg or 1001724.3.3123_14.peg or 1001724.3.4608_14.peg or 1001724.3.649_8.peg
   MetaNetX MNXR30607

3. ornithine carbamoyltransferase, EC 2.1.3.3
   Carbamoyl phosphate + Ornithine <=> L-citrulline + H+ + phosphate  (cytoplasm)
   Genes: 1001724.3.1148_21.peg
   MetaNetX MNXR51003

4. Ornithine Decarboxylase, EC 4.1.1.17
   H+ + Ornithine => CO2 + Putrescine  (cytoplasm)
   Genes: HJ99_RS16570
   Rhea 22967; KEGG R00670; MetaNetX MNXR102209

5. N-acetyl-g-glutamyl-phosphate reductase, EC 1.2.1.38
   2-acetamido-5-oxopentanoate + NADP+ + phosphate <=> N-acetyl-L-gamma-glutamyl phosphate(3-) + H+ + NADPH  (cytoplasm)
   Genes: 1001724.3.1146_5.peg
   MetaNetX MNXR571

6. L-Glutamate 5-Semialdehyde Dehydratase (Spontaneous)
   L-Glutamate 5-semialdehyde => 1-Pyrroline-5-carboxylate + H2O + H+  (cytoplasm)
   Rhea 28237; KEGG R03314; MetaNetX MNXR99897

Subsystem: Urea cycle